Lactobacillus gallinarum strain An101 (Tjmoutinho/Lactobacillus): Reactions with no subsystem (part 1 of 2)
Organism: Lactobacillus gallinarum
273 reactions and 193 genes.

- 24 CDPglycerol + Diglucosyl-1,2 diisohexadecanoylglycerol ⇌ 24 CMP + 24 H+ + Isohexadecanoyllipoteichoic acid (n=24), linked, unsubstituted in the cytosol. isohexadecanoyl-lipoteichoic acid synthesis (n=24), linked, unsubstituted (EC 2.7.8.12), encoded by 52242_._8_._peg_._93.
- 24 ATP + 24 D-Alanine + Isohexadecanoyllipoteichoic acid (n=24), linked, unsubstituted → 24 PPi + 24 AMP + 48 H+ + Isohexadecanoyllipoteichoic acid (n=24), linked, D-alanine substituted in the cytosol. isohexadecanoyl-lipoteichoic acid synthesis (n=24), unlinked, D-alanine substituted, encoded by 52242_._8_._peg_._176.
- 24 UDP-glucose + Isohexadecanoyllipoteichoic acid (n=24), linked, unsubstituted ⇌ 24 UDP + Isohexadecanoyllipoteichoic acid (n=24), linked, glucose substituted in the cytosol. isohexadecanoyl-lipoteichoic acid synthesis (n=24), linked, glucose substituted (EC 2.4.1.52), encoded by 52242_._8_._peg_._98.
- CoA + Myristoyl-ACP ⇌ Myristoyl-CoA + ACP in the cytosol. [Acyl-carrier-protein] acetyltransferase, encoded by 52242_._8_._peg_._1976.
- CoA + H+ + Octodecanoyl-ACP ⇌ strcoa + ACP in the cytosol. stearyl-ACP:[acyl-carrier-protein] transferase (EC 2.3.1.3), encoded by 52242_._8_._peg_._1976.
- CoA + 2 H+ + 13-methyl-tetra-decanoyl-ACP ⇌ fa3coa + ACP in the cytosol. 13-methyl-tetra-decanoyl-ACP:[acyl-carrier-protein] transferase (EC 2.3.1.0), encoded by 52242_._8_._peg_._1976.
- 2-Methylbutyryl-CoA + ACP ⇌ CoA + H+ + 2-methylbutyryl-ACP in the cytosol. 2-methylbutanoyl-CoA:[acyl-carrier-protein] transferase (EC 2.3.1.0), encoded by 52242_._8_._peg_._1976.
- Malonyl-acyl-carrierprotein- + 2-methylbutyryl-ACP → CO2 + ACP + 4-methyl-3-oxo-hexanoyl-ACP in the cytosol. 4-methyl-3-oxo-hexanoyl-ACP:malonyl-[acyl-carrier-protein] C-acyltransferase (decarboxylating) (EC 2.3.1.0), encoded by 52242_._8_._peg_._1974 and 52242_._8_._peg_._1978.
- Isobutyryl-CoA + ACP ⇌ CoA + H+ + isobutyryl-ACP in the cytosol. 2-methylpropionyl-CoA:[acyl-carrier-protein] transferase (EC 2.3.1.0), encoded by 52242_._8_._peg_._1976.
- Malonyl-acyl-carrierprotein- + isobutyryl-ACP → CO2 + ACP + 4-methyl-3-oxo-pentanoyl-ACP in the cytosol. 2-methylpropionyl-ACP:malonyl-[acyl-carrier-protein] C-acyltransferase (decarboxylating) (EC 2.3.1.0), encoded by 52242_._8_._peg_._1974 and 52242_._8_._peg_._1978.
- CoA + 2 H+ + 14-methyl-hexa-decanoyl-ACP ⇌ fa12coa + ACP in the cytosol. 14-methyl-hexa-decanoyl-ACP:[acyl-carrier-protein] transferase (EC 2.3.1.0), encoded by 52242_._8_._peg_._1976.
- fa12coa + 1-anteisoheptadecanoyl-sn-glycerol 3-phosphate → CoA + H+ + 1,2-dianteisoheptadecanoyl-sn-glycerol 3-phosphate in the cytosol. anteisoheptadecanoyl-1-acylglycerol-3-phosphate O-acyltransferase (EC 2.3.1.51), no gene assigned.
- CTP + 1,2-dianteisoheptadecanoyl-sn-glycerol 3-phosphate ⇌ PPi + H+ + CDP-1,2-dianteisoheptadecanoylglycerol in the cytosol. anteisoheptadecanoyl-phosphatidate cytidylyltransferase (EC 2.7.7.41), encoded by 52242_._8_._peg_._1805.
- Glycerol-3-phosphate + CDP-1,2-dianteisoheptadecanoylglycerol ⇌ CMP + Dianteisoheptadecanoylphosphatidylglycerophosphate in the cytosol. anteisoheptadecanoyl-CDPdiacylglycerol:sn-glycerol-3-phosphate 3-phosphatidyltransferase (EC 2.7.8.5), encoded by 52242_._8_._peg_._698.
- H2O + Dianteisoheptadecanoylphosphatidylglycerophosphate → Phosphate + H+ + Dianteisoheptadecanoylphosphatidylglycerol in the cytosol. anteisoheptadecanoyl-Phosphatidylglycerophosphate phosphohydrolase (EC 3.1.3.27), no gene assigned.
- 2 Dianteisoheptadecanoylphosphatidylglycerol → Glycerol + Anteisoheptadecanoylcardiolipin (B. subtilis) in the cytosol. anteisoheptadecanoyl-cardiolipin synthase, no gene assigned.
- H2O + Glycerophosphoglycerol ⇌ H+ + Glycerol-3-phosphate + Glycerol in the cytosol. Glycerophosphodiester phosphodiesterase (Glycerophosphoglycerol) (EC 3.1.4.46), encoded by 52242_._8_._peg_._126 or 52242_._8_._peg_._1539 or 52242_._8_._peg_._933.
- Glycerol-3-phosphate + CDP-1,2-diisopentadecanoylglycerol ⇌ CMP + Diisopentadecanoylphosphatidylglycerophosphate in the cytosol. isopentadecanoyl-CDPdiacylglycerol:sn-glycerol-3-phosphate 3-phosphatidyltransferase (EC 2.7.8.5), encoded by 52242_._8_._peg_._698.
- Glycerol-3-phosphate + CDP-1,2-dianteisopentadecanoylglycerol ⇌ CMP + Dianteisopentadecanoylphosphatidylglycerophosphate in the cytosol. anteisopentadecanoyl-CDPdiacylglycerol:sn-glycerol-3-phosphate 3-phosphatidyltransferase (EC 2.7.8.5), encoded by 52242_._8_._peg_._698.
- Glycerol-3-phosphate + CDP-1,2-dihexadecanoylglycerol ⇌ CMP + Phosphatidylglycerophosphate dihexadecanoyl in the cytosol. Phosphatidylglycerol synthase (n-C16:0) (EC 2.7.8.5), encoded by 52242_._8_._peg_._698.
- Glycerol-3-phosphate + CDP-1,2-dioctadec-11-enoylglycerol ⇌ CMP + Phosphatidylglycerophosphate dioctadec-11-enoyl in the cytosol. Phosphatidylglycerol synthase (n-C18:1) (EC 2.7.8.5), encoded by 52242_._8_._peg_._698.
- Glycerol-3-phosphate + CDP-1,2-diisohexadecanoylglycerol ⇌ CMP + Diisohexadecanoylphosphatidylglycerophosphate in the cytosol. isohexadecanoyl-CDPdiacylglycerol:sn-glycerol-3-phosphate 3-phosphatidyltransferase (EC 2.7.8.5), encoded by 52242_._8_._peg_._698.
- Glycerol-3-phosphate + CDP-1,2-dioctadecanoylglycerol ⇌ CMP + Phosphatidylglycerophosphate dioctadecanoyl in the cytosol. Phosphatidylglycerol synthase (n-C18:0) (EC 2.7.8.5), encoded by 52242_._8_._peg_._698.
- Glycerol-3-phosphate + CDP-1,2-ditetradec-7-enoylglycerol ⇌ CMP + Phosphatidylglycerophosphate ditetradec-7-enoyl in the cytosol. Phosphatidylglycerol synthase (n-C14:1) (EC 2.7.8.5), encoded by 52242_._8_._peg_._698.
- Glycerol-3-phosphate + CDP-1,2-ditetradecanoylglycerol ⇌ CMP + Phosphatidylglycerophosphate ditetradecanoyl in the cytosol. Phosphatidylglycerol synthase (n-C14:0) (EC 2.7.8.5), encoded by 52242_._8_._peg_._698.
- Glycerol-3-phosphate + CDP-1,2-diisoheptadecanoylglycerol ⇌ CMP + Diisoheptadecanoylphosphatidylglycerophosphate in the cytosol. isoheptadecanoyl-CDPdiacylglycerol:sn-glycerol-3-phosphate 3-phosphatidyltransferase (EC 2.7.8.5), encoded by 52242_._8_._peg_._698.
- H2O + Diisoheptadecanoylphosphatidylglycerophosphate → Phosphate + H+ + Diisoheptadecanoylphosphatidylglycerol in the cytosol. isoheptadecanoyl-Phosphatidylglycerophosphate phosphohydrolase (EC 3.1.3.27), no gene assigned.
- 2 Diisoheptadecanoylphosphatidylglycerol → Glycerol + Isoheptadecanoylcardiolipin (B. subtilis) in the cytosol. isoheptadecanoyl-cardiolipin synthase, no gene assigned.
- 41.2914 ATP + 0.00793966 NAD + 0.00793966 NADP + 0.00793966 CoA + 0.00793966 FAD + 0.00793966 Pyridoxal phosphate + 0.00793966 S-Adenosyl-L-methionine + 0.261005 L-Glutamate + 0.00793966 Heme + 0.00793966 Mn2+ + 0.409331 Glycine + 0.00793966 Zn2+ + 0.267561 L-Alanine + 0.0424026 GTP + 0.323695 L-Lysine + 0.148326 L-Aspartate + 0.00793966 GSH + 0.00793966 Sulfate + 0.193398 L-Arginine + 0.0261242 CTP + 0.261005 L-Glutamine + 0.216753 L-Serine + 0.00793966 TPP + 0.00793966 Cu2+ + 0.113498 L-Methionine + 0.0282247 UTP + 0.00793966 Ca2+ + 0.0544956 L-Tryptophan + 0.176189 L-Phenylalanine + 41.257 H+ + 0.11104 L-Tyrosine + 0.056954 L-Cysteine + 0.00793966 Tetrahydrofolate + 0.00793966 Cl- + 0.34746 L-Leucine + 0.0170643 dATP + 0.00793966 Putrescine + 0.0819482 L-Histidine + 0.161028 L-Proline + 0.148326 L-Asparagine + 0.00793966 Co2+ + 0.307716 L-Valine + 0.186842 L-Threonine + 0.00793966 Calomide + 0.00793966 10-Formyltetrahydrofolate + 0.00793966 K+ + 0.00793966 Riboflavin + 0.00981284 dGTP + 0.00793966 Mg + 0.00793966 Spermidine + 0.270429 L-Isoleucine + 0.00793966 5-Methyltetrahydrofolate + 0.00981284 dCTP + 0.0170643 TTP + 0.00793966 Siroheme + 0.00180606 Bactoprenyl diphosphate + 0.00793966 Fe2+ + 0.00793966 fe3 + 0.00180606 tcam + 0.00793966 ACP + 0.00793966 2-Demethylmenaquinone 8 + 0.00793966 Menaquinone 8 + 0.00858713 phosphatidylethanolamine dioctadecanoyl + 0.00858713 Phosphatidylglycerol dioctadecanoyl + 0.00793966 Ubiquinone-8 + 0.00180606 Peptidoglycan polymer (n subunits) + 0.00180606 glycerol teichoic acid (n=45), linked, unsubstituted + 0.00180606 glycerol teichoic acid (n=45), linked, D-ala substituted + 0.00180606 glycerol teichoic acid (n=45), linked, glucose substituted + 0.00858713 Diisoheptadecanoylphosphatidylethanolamine + 0.00858713 Dianteisoheptadecanoylphosphatidylethanolamine + 0.00858713 Diisoheptadecanoylphosphatidylglycerol + 0.00858713 Dianteisoheptadecanoylphosphatidylglycerol + 0.00180606 Stearoyllipoteichoic acid (n=24), linked, unsubstituted + 0.00180606 Isoheptadecanoyllipoteichoic acid (n=24), linked, unsubstituted + 0.00180606 Anteisoheptadecanoyllipoteichoic acid (n=24), linked, unsubstituted + 0.00180606 Stearoyllipoteichoic acid (n=24), linked, glucose substituted + 0.00180606 Isoheptadecanoyllipoteichoic acid (n=24), linked, glucose substituted + 0.00180606 Anteisoheptadecanoyllipoteichoic acid (n=24), linked, glucose substituted + 0.00180606 Stearoyllipoteichoic acid (n=24), linked, N-acetyl-D-glucosamine + 0.00180606 Isoheptadecanoyllipoteichoic acid (n=24), linked, N-acetyl-D-glucosamine + 0.00180606 Anteisoheptadecanoyllipoteichoic acid (n=24), linked, N-acetyl-D-glucosamine + 0.00180606 Stearoyllipoteichoic acid (n=24), linked, D-alanine substituted + 0.00180606 Isoheptadecanoyllipoteichoic acid (n=24), linked, D-alanine substituted + 0.00180606 Anteisoheptadecanoyllipoteichoic acid (n=24), linked, D-alanine substituted + 0.00858713 Stearoylcardiolipin (B. subtilis) + 0.00858713 Isoheptadecanoylcardiolipin (B. subtilis) + 0.00858713 Anteisoheptadecanoylcardiolipin (B. subtilis) + Protein biosynthesis + DNA replication + RNA transcription → 45.354 H2O + 41.257 ADP + 41.2491 Phosphate + 0.184901 PPi + 0.00793966 Dimethylbenzimidazole + 0.00793966 Cobinamide + Biomass + 0.00793966 apo-ACP + 0.00722423 Peptidoglycan polymer (n-1 subunits) in the cytosol. GramPositiveBiomass auto biomass, no gene assigned.
- Undecaprenyl-diphospho-N-acetylmuramoyl--N-acetylglucosamine-L-ala-D-glu-meso-2-6-diaminopimeloyl-D-ala-D-ala + Peptidoglycan polymer (n-1 subunits) ⇌ Bactoprenyl diphosphate + Peptidoglycan polymer (n subunits) in the cytosol. Peptidoglycan subunit synthesis, encoded by 52242_._8_._peg_._1887 or 52242_._8_._peg_._2063.
- Prenol-45n teichoic acid-alanine substituted + Peptidoglycan polymer (n-1 subunits) → H+ + Undecaprenylphosphate + glycerol teichoic acid (n=45), linked, D-ala substituted in the cytosol. Teichoic acid (D-alanine substituted) export (EC 3.6.3.40), no gene assigned.
- Prenol-45n teichoic acid + Peptidoglycan polymer (n-1 subunits) → H+ + Undecaprenylphosphate + glycerol teichoic acid (n=45), linked, unsubstituted in the cytosol. Teichoic acid (unsubstituted) export (EC 3.6.3.40), no gene assigned.
- Prenol-45n teichoic acid-glucose substituted + Peptidoglycan polymer (n-1 subunits) → H+ + Undecaprenylphosphate + glycerol teichoic acid (n=45), linked, glucose substituted in the cytosol. Teichoic acid (glucose substituted) export (EC 3.6.3.40), no gene assigned.
- Glycerol-3-phosphate + CDP-1,2-diisotetradecanoylglycerol ⇌ CMP + Diisotetradecanoylphosphatidylglycerophosphate in the cytosol. isotetradecanoyl-CDPdiacylglycerol:sn-glycerol-3-phosphate 3-phosphatidyltransferase (EC 2.7.8.5), encoded by 52242_._8_._peg_._698.
- Glycerol-3-phosphate + CDP-1,2-didodecanoylglycerol ⇌ CMP + Phosphatidylglycerophosphate didodecanoyl in the cytosol. Phosphatidylglycerol synthase (n-C12:0) (EC 2.7.8.5), encoded by 52242_._8_._peg_._698.
- Glycerol-3-phosphate + CDP-1,2-dihexadec-9-enoylglycerol ⇌ CMP + Phosphatidylglycerophosphate dihexadec-9-enoyl in the cytosol. Phosphatidylglycerol synthase (n-C16:1) (EC 2.7.8.5), encoded by 52242_._8_._peg_._698.
- Glycerol-3-phosphate + fa11coa → CoA + 1-isoheptadecanoyl-sn-glycerol 3-phosphate in the cytosol. isoheptadecanoyl-glycerol-3-phosphate O-acyltransferase (EC 2.3.1.15), no gene assigned.
- fa11coa + 1-isoheptadecanoyl-sn-glycerol 3-phosphate → CoA + H+ + 1,2-diisoheptadecanoyl-sn-glycerol 3-phosphate in the cytosol. isoheptadecanoyl-1-acylglycerol-3-phosphate O-acyltransferase (EC 2.3.1.51), no gene assigned.
- CTP + 1,2-diisoheptadecanoyl-sn-glycerol 3-phosphate ⇌ PPi + H+ + CDP-1,2-diisoheptadecanoylglycerol in the cytosol. isoheptadecanoyl-phosphatidate cytidylyltransferase (EC 2.7.7.41), encoded by 52242_._8_._peg_._1805.
- L-Serine + CDP-1,2-diisoheptadecanoylglycerol → CMP + 2 H+ + Diisoheptadecanoylphosphatidylserine in the cytosol. isoheptadecanoyl-CDPdiacylglycerol-serine O-phosphatidyltransferase (EC 2.7.8.8), no gene assigned.
- 2 H+ + Diisoheptadecanoylphosphatidylserine → CO2 + Diisoheptadecanoylphosphatidylethanolamine in the cytosol. isoheptadecanoyl-phosphatidylserine decarboxylase (EC 4.1.1.65), no gene assigned.
- ADP + 1,2-diisoheptadecanoyl-sn-glycerol 3-phosphate → ATP + 1,2-Diisoheptadecanoyl-sn-glycerol in the cytosol. isoheptadecanoyl-Diacylglycerol kinase (EC 2.7.1.107), no gene assigned.
- UDP-glucose + 1,2-Diisoheptadecanoyl-sn-glycerol → UDP + Monoglucosyl-1,2 diisoheptadecanoylglycerol in the cytosol. isoheptadecanoyl-UDP-glucosyltransferase (monoglucosyl), no gene assigned.
- UDP-glucose + Monoglucosyl-1,2 diisoheptadecanoylglycerol → UDP + Diglucosyl-1,2 diisoheptadecanoylglycerol in the cytosol. isoheptadecanoyl-UDP-glucosyltransferase (diglucosyl), no gene assigned.
- 24 CDPglycerol + Diglucosyl-1,2 diisoheptadecanoylglycerol ⇌ 24 CMP + 24 H+ + Isoheptadecanoyllipoteichoic acid (n=24), linked, unsubstituted in the cytosol. isoheptadecanoyl-lipoteichoic acid synthesis (n=24), linked, unsubstituted (EC 2.7.8.12), encoded by 52242_._8_._peg_._93.
- 24 UDP-glucose + Isoheptadecanoyllipoteichoic acid (n=24), linked, unsubstituted ⇌ 24 UDP + Isoheptadecanoyllipoteichoic acid (n=24), linked, glucose substituted in the cytosol. isoheptadecanoyl-lipoteichoic acid synthesis (n=24), linked, glucose substituted (EC 2.4.1.52), encoded by 52242_._8_._peg_._98.
- 24 ATP + 24 D-Alanine + Isoheptadecanoyllipoteichoic acid (n=24), linked, unsubstituted → 24 PPi + 24 AMP + 48 H+ + Isoheptadecanoyllipoteichoic acid (n=24), linked, D-alanine substituted in the cytosol. isoheptadecanoyl-lipoteichoic acid synthesis (n=24), unlinked, D-alanine substituted, encoded by 52242_._8_._peg_._176.
- 24 UDP-N-acetylglucosamine + Isoheptadecanoyllipoteichoic acid (n=24), linked, unsubstituted → 24 UDP + Isoheptadecanoyllipoteichoic acid (n=24), linked, N-acetyl-D-glucosamine in the cytosol. isoheptadecanoyl-lipoteichoic acid synthesis (n=24), linked, N-acetylglucosamine substituted (EC 2.7.8.-), no gene assigned.
- 2 H+ + Glycerol-3-phosphate + ocdca → H2O + 2-octadecanoyl-sn-glycerol 3-phosphate in the cytosol. Lysophospholipase L2 (2-acylglycerophosphotidate, n-C18:0) (EC 3.1.1.5), no gene assigned.
- H+ + ocdca + 2-octadecanoyl-sn-glycerol 3-phosphate → H2O + 1,2-dioctadecanoyl-sn-glycerol 3-phosphate in the cytosol. Phospholipase A1 (phosphatidate, n-C18:0) (periplasm) (EC 3.1.1.32), no gene assigned.
- CTP + 1,2-dioctadecanoyl-sn-glycerol 3-phosphate ⇌ PPi + H+ + CDP-1,2-dioctadecanoylglycerol in the cytosol. CDP-diacylglycerol synthetase (n-C18:0) (EC 2.7.7.41), encoded by 52242_._8_._peg_._1805.
- ADP + 1,2-dioctadecanoyl-sn-glycerol 3-phosphate → ATP + 1,2-Diacyl-sn-glycerol dioctadecanoyl in the cytosol. diacylglycerol kinase (n-C18:0) (EC 2.7.1.107), no gene assigned.
- UDP-glucose + 1,2-Diacyl-sn-glycerol dioctadecanoyl → UDP + Monoglucosyl-1,2 distearoylglycerol in the cytosol. stearoyl-UDP-glucosyltransferase (monoglucosyl), no gene assigned.
- UDP-glucose + Monoglucosyl-1,2 distearoylglycerol → UDP + Diglucosyl-1,2 distearoylglycerol in the cytosol. stearoyl-UDP-glucosyltransferase (diglucosyl), no gene assigned.
- 24 CDPglycerol + Diglucosyl-1,2 distearoylglycerol ⇌ 24 CMP + 24 H+ + Stearoyllipoteichoic acid (n=24), linked, unsubstituted in the cytosol. stearoyl-lipoteichoic acid synthesis (n=24), linked, unsubstituted (EC 2.7.8.12), encoded by 52242_._8_._peg_._93.
- 24 UDP-glucose + Stearoyllipoteichoic acid (n=24), linked, unsubstituted ⇌ 24 UDP + Stearoyllipoteichoic acid (n=24), linked, glucose substituted in the cytosol. stearoyl-lipoteichoic acid synthesis (n=24), linked, glucose substituted (EC 2.4.1.52), encoded by 52242_._8_._peg_._98.
- 24 ATP + 24 D-Alanine + Stearoyllipoteichoic acid (n=24), linked, unsubstituted → 24 PPi + 24 AMP + 48 H+ + Stearoyllipoteichoic acid (n=24), linked, D-alanine substituted in the cytosol. stearoyl-lipoteichoic acid synthesis (n=24), unlinked, D-alanine substituted, encoded by 52242_._8_._peg_._176.
- 24 UDP-N-acetylglucosamine + Stearoyllipoteichoic acid (n=24), linked, unsubstituted → 24 UDP + Stearoyllipoteichoic acid (n=24), linked, N-acetyl-D-glucosamine in the cytosol. stearoyl-lipoteichoic acid synthesis (n=24), linked, N-acetylglucosamine substituted (EC 2.7.8.-), no gene assigned.
- Glycerol-3-phosphate + fa12coa → CoA + 1-anteisoheptadecanoyl-sn-glycerol 3-phosphate in the cytosol. anteisoheptadecanoyl-glycerol-3-phosphate O-acyltransferase (EC 2.3.1.15), no gene assigned.
- L-Serine + CDP-1,2-dianteisoheptadecanoylglycerol → CMP + 2 H+ + Dianteisoheptadecanoylphosphatidylserine in the cytosol. anteisoheptadecanoyl-CDPdiacylglycerol-serine O-phosphatidyltransferase (EC 2.7.8.8), no gene assigned.
- 2 H+ + Dianteisoheptadecanoylphosphatidylserine → CO2 + Dianteisoheptadecanoylphosphatidylethanolamine in the cytosol. anteisoheptadecanoyl-phosphatidylserine decarboxylase (EC 4.1.1.65), no gene assigned.
- ADP + 1,2-dianteisoheptadecanoyl-sn-glycerol 3-phosphate → ATP + 1,2-Dianteisoheptadecanoyl-sn-glycerol in the cytosol. anteisoheptadecanoyl-Diacylglycerol kinase (EC 2.7.1.107), no gene assigned.
- UDP-glucose + 1,2-Dianteisoheptadecanoyl-sn-glycerol → UDP + Monoglucosyl-1,2 dianteisoheptadecanoylglycerol in the cytosol. anteisoheptadecanoyl-UDP-glucosyltransferase (monoglucosyl), no gene assigned.
- UDP-glucose + Monoglucosyl-1,2 dianteisoheptadecanoylglycerol → UDP + Diglucosyl-1,2 dianteisoheptadecanoylglycerol in the cytosol. anteisoheptadecanoyl-UDP-glucosyltransferase (diglucosyl), no gene assigned.
- 24 CDPglycerol + Diglucosyl-1,2 dianteisoheptadecanoylglycerol ⇌ 24 CMP + 24 H+ + Anteisoheptadecanoyllipoteichoic acid (n=24), linked, unsubstituted in the cytosol. anteisoheptadecanoyl-lipoteichoic acid synthesis (n=24), linked, unsubstituted (EC 2.7.8.12), encoded by 52242_._8_._peg_._93.
- 24 UDP-glucose + Anteisoheptadecanoyllipoteichoic acid (n=24), linked, unsubstituted ⇌ 24 UDP + Anteisoheptadecanoyllipoteichoic acid (n=24), linked, glucose substituted in the cytosol. anteisoheptadecanoyl-lipoteichoic acid synthesis (n=24), linked, glucose substituted (EC 2.4.1.52), encoded by 52242_._8_._peg_._98.
- 24 ATP + 24 D-Alanine + Anteisoheptadecanoyllipoteichoic acid (n=24), linked, unsubstituted → 24 PPi + 24 AMP + 48 H+ + Anteisoheptadecanoyllipoteichoic acid (n=24), linked, D-alanine substituted in the cytosol. anteisoheptadecanoyl-lipoteichoic acid synthesis (n=24), unlinked, D-alanine substituted, encoded by 52242_._8_._peg_._176.
- 24 UDP-N-acetylglucosamine + Anteisoheptadecanoyllipoteichoic acid (n=24), linked, unsubstituted → 24 UDP + Anteisoheptadecanoyllipoteichoic acid (n=24), linked, N-acetyl-D-glucosamine in the cytosol. anteisoheptadecanoyl-lipoteichoic acid synthesis (n=24), linked, N-acetylglucosamine substituted (EC 2.7.8.-), no gene assigned.
- CoA + 2 H+ + 12-methyl-tetra-decanoyl-ACP ⇌ fa4coa + ACP in the cytosol. 12-methyl-tetra-decanoyl-ACP:[acyl-carrier-protein] transferase (EC 2.3.1.0), encoded by 52242_._8_._peg_._1976.
- CoA + 2 H+ + 12-methyl-tridecanoyl-ACP ⇌ fa1coa + ACP in the cytosol. 12-methyl-tridecanoyl-ACP:[acyl-carrier-protein] transferase (EC 2.3.1.0), encoded by 52242_._8_._peg_._1976.
- CoA + 2 H+ + 15-methyl-hexa-decanoyl-ACP ⇌ fa11coa + ACP in the cytosol. 15-methyl-hexa-decanoyl-ACP:[acyl-carrier-protein] transferase (EC 2.3.1.0), encoded by 52242_._8_._peg_._1976.
- CoA + 2 H+ + 14-methyl-pentadecanoyl-ACP ⇌ fa6coa + ACP in the cytosol. 14-methyl-pentadecanoyl-ACP:[acyl-carrier-protein] transferase (EC 2.3.1.0), encoded by 52242_._8_._peg_._1976.
- Isovaleryl-CoA + ACP ⇌ CoA + H+ + isovaleryl-ACP in the cytosol. 3-methylbutanoyl-CoA:[acyl-carrier-protein] transferase (EC 2.3.1.0), encoded by 52242_._8_._peg_._1976.
- Malonyl-acyl-carrierprotein- + isovaleryl-ACP → CO2 + ACP + 5-methyl-3-oxo-hexanoyl-ACP in the cytosol. 3-methylbutanoyl-ACP:malonyl-[acyl-carrier-protein] C-acyltransferase (decarboxylating) (EC 2.3.1.0), encoded by 52242_._8_._peg_._1974 and 52242_._8_._peg_._1978.
- NADPH + H+ + 5-methyl-3-oxo-hexanoyl-ACP → NADP + 5-methyl-3-hydroxy-hexanoyl-ACP in the cytosol. 5-methyl-3-oxo-hexanoyl-ACP:NADP+ oxidoreductase (EC 1.1.1.0), no gene assigned.
- 5-methyl-3-hydroxy-hexanoyl-ACP → H2O + 5-methyl-trans-hex-2-enoyl-ACP in the cytosol. 5-methyl-3-hydroxy-hexanoyl-ACP hydro-lyase (EC 4.2.1.0), no gene assigned.
- NADH + H+ + 5-methyl-trans-hex-2-enoyl-ACP → NAD + 5-methyl-hexanoyl-ACP in the cytosol. 5-methyl-trans-hex-2-enoyl-ACP:NAD+ oxidoreductase (A-specific) (EC 1.3.1.0), encoded by 52242_._8_._peg_._1984.
- Malonyl-acyl-carrierprotein- + 5-methyl-hexanoyl-ACP → CO2 + ACP + 7-methyl-3-oxo-octanoyl-ACP in the cytosol. 5-methyl-hexanoyl-ACP:malonyl-[acyl-carrier-protein] C-acyltransferase (decarboxylating) (EC 2.3.1.0), encoded by 52242_._8_._peg_._1974 and 52242_._8_._peg_._1978.
- NADPH + H+ + 7-methyl-3-oxo-octanoyl-ACP → NADP + 7-methyl-3-hydroxy-octanoyl-ACP in the cytosol. 7-methyl-3-oxo-octanoyl-ACP:NADP+ oxidoreductase (EC 1.1.1.0), no gene assigned.
- 7-methyl-3-hydroxy-octanoyl-ACP → H2O + 7-methyl-trans-oct-2-enoyl-ACP in the cytosol. 7-methyl-3-hydroxy-octanoyl-ACP hydro-lyase (EC 4.2.1.0), no gene assigned.
- NADH + H+ + 7-methyl-trans-oct-2-enoyl-ACP → NAD + 7-methyl-octanoyl-ACP in the cytosol. 7-methyl-trans-oct-2-enoyl-ACP:NAD+ oxidoreductase (A-specific) (EC 1.3.1.0), encoded by 52242_._8_._peg_._1984.
- Malonyl-acyl-carrierprotein- + 7-methyl-octanoyl-ACP → CO2 + ACP + 9-methyl-3-oxo-decanoyl-ACP in the cytosol. 7-methyl-octanoyl-ACP:malonyl-[acyl-carrier-protein] C-acyltransferase (decarboxylating) (EC 2.3.1.0), encoded by 52242_._8_._peg_._1974 and 52242_._8_._peg_._1978.
- NADPH + H+ + 9-methyl-3-oxo-decanoyl-ACP → NADP + 9-methyl-3-hydroxy-decanoyl-ACP in the cytosol. 9-methyl-3-oxo-decanoyl-ACP:NADP+ oxidoreductase (EC 1.1.1.0), no gene assigned.
- 9-methyl-3-hydroxy-decanoyl-ACP → H2O + 9-methyl-trans-dec-2-enoyl-ACP in the cytosol. 9-methyl-3-hydroxy-decanoyl-ACP hydro-lyase (EC 4.2.1.0), no gene assigned.
- NADH + H+ + 9-methyl-trans-dec-2-enoyl-ACP → NAD + 9-methyl-decanoyl-ACP in the cytosol. 9-methyl-trans-dec-2-enoyl-ACP:NAD+ oxidoreductase (A-specific) (EC 1.3.1.0), encoded by 52242_._8_._peg_._1984.
- Malonyl-acyl-carrierprotein- + 9-methyl-decanoyl-ACP → CO2 + ACP + 11-methyl-3-oxo-dodecanoyl-ACP in the cytosol. 9-methyl-decanoyl-ACP:malonyl-[acyl-carrier-protein] C-acyltransferase (decarboxylating) (EC 2.3.1.0), encoded by 52242_._8_._peg_._1974 and 52242_._8_._peg_._1978.
- NADPH + H+ + 11-methyl-3-oxo-dodecanoyl-ACP → NADP + 11-methyl-3-hydroxy-dodecanoyl-ACP in the cytosol. 11-methyl-3-oxo-dodecanoyl-ACP:NADP+ oxidoreductase (EC 1.1.1.0), no gene assigned.
- 11-methyl-3-hydroxy-dodecanoyl-ACP → H2O + 11-methyl-trans-dodec-2-enoyl-ACP in the cytosol. 11-methyl-3-hydroxy-dodecanoyl-ACP hydro-lyase (EC 4.2.1.0), no gene assigned.
- NADH + H+ + 11-methyl-trans-dodec-2-enoyl-ACP → NAD + 11-methyl-dodecanoyl-ACP in the cytosol. 11-methyl-trans-dodec-2-enoyl-ACP:NAD+ oxidoreductase (A-specific) (EC 1.3.1.0), encoded by 52242_._8_._peg_._1984.
- Malonyl-acyl-carrierprotein- + 11-methyl-dodecanoyl-ACP → CO2 + ACP + 13-methyl-3-oxo-tetra-decanoyl-ACP in the cytosol. 11-methyl-dodecanoyl-ACP:malonyl-[acyl-carrier-protein] C-acyltransferase (decarboxylating) (EC 2.3.1.0), encoded by 52242_._8_._peg_._1974 and 52242_._8_._peg_._1978.
- NADPH + H+ + 13-methyl-3-oxo-tetra-decanoyl-ACP → NADP + 13-methyl-3-hydroxy-tetra-decanoyl-ACP in the cytosol. 13-methyl-3-oxo-tetra-decanoyl-ACP:NADP+ oxidoreductase (EC 1.1.1.0), no gene assigned.
- 13-methyl-3-hydroxy-tetra-decanoyl-ACP → H2O + 13-methyl-trans-tetra-dec-2-enoyl-ACP in the cytosol. 13-methyl-3-hydroxy-tetra-decanoyl-ACP hydro-lyase (EC 4.2.1.0), no gene assigned.
- NADH + H+ + 13-methyl-trans-tetra-dec-2-enoyl-ACP → NAD + 13-methyl-tetra-decanoyl-ACP in the cytosol. 13-methyl-trans-tetra-dec-2-enoyl-ACP:NAD+ oxidoreductase (A-specific) (EC 1.3.1.0), encoded by 52242_._8_._peg_._1984.
- Malonyl-acyl-carrierprotein- + 13-methyl-tetra-decanoyl-ACP → CO2 + ACP + 15-methyl-3-oxo-hexa-decanoyl-ACP in the cytosol. 13-methyl-tetra-decanoyl-ACP:malonyl-[acyl-carrier-protein] C-acyltransferase (decarboxylating) (EC 2.3.1.0), encoded by 52242_._8_._peg_._1974 and 52242_._8_._peg_._1978.
- NADPH + H+ + 15-methyl-3-oxo-hexa-decanoyl-ACP → NADP + 15-methyl-3-hydroxy-hexa-decanoyl-ACP in the cytosol. 15-methyl-3-oxo-hexa-decanoyl-ACP:NADP+ oxidoreductase (EC 1.1.1.0), no gene assigned.
- 15-methyl-3-hydroxy-hexa-decanoyl-ACP → H2O + 15-methyl-trans-hexa-dec-2-enoyl-ACP in the cytosol. 15-methyl-3-hydroxy-hexa-decanoyl-ACP hydro-lyase (EC 4.2.1.0), no gene assigned.
- NADH + H+ + 15-methyl-trans-hexa-dec-2-enoyl-ACP → NAD + 15-methyl-hexa-decanoyl-ACP in the cytosol. 15-methyl-trans-hexa-dec-2-enoyl-ACP:NAD+ oxidoreductase (A-specific) (EC 1.3.1.0), encoded by 52242_._8_._peg_._1984.
- NADPH + H+ + 4-methyl-3-oxo-hexanoyl-ACP → NADP + 4-methyl-3-hydroxy-hexanoyl-ACP in the cytosol. 4-methyl-3-oxo-hexanoyl-ACP:NADP+ oxidoreductase (EC 1.1.1.0), no gene assigned.
- 4-methyl-3-hydroxy-hexanoyl-ACP → H2O + 4-methyl-trans-hex-2-enoyl-ACP in the cytosol. 4-methyl-3-hydroxy-hexanoyl-ACP hydro-lyase (EC 4.2.1.0), no gene assigned.
- NADH + H+ + 4-methyl-trans-hex-2-enoyl-ACP → NAD + 4-methyl-hexanoyl-ACP in the cytosol. 4-methyl-trans-hex-2-enoyl-ACP:NAD+ oxidoreductase (A-specific) (EC 1.3.1.0), encoded by 52242_._8_._peg_._1984.
- Malonyl-acyl-carrierprotein- + 4-methyl-hexanoyl-ACP → CO2 + ACP + 6-methyl-3-oxo-octanoyl-ACP in the cytosol. 4-methyl-hexanoyl-ACP:malonyl-[acyl-carrier-protein] C-acyltransferase (decarboxylating) (EC 2.3.1.0), encoded by 52242_._8_._peg_._1974 and 52242_._8_._peg_._1978.
- NADPH + H+ + 6-methyl-3-oxo-octanoyl-ACP → NADP + 6-methyl-3-hydroxy-octanoyl-ACP in the cytosol. 6-methyl-3-oxo-octanoyl-ACP:NADP+ oxidoreductase (EC 1.1.1.0), no gene assigned.
- 6-methyl-3-hydroxy-octanoyl-ACP → H2O + 6-methyl-trans-oct-2-enoyl-ACP in the cytosol. 6-methyl-3-hydroxy-octanoyl-ACP hydro-lyase (EC 4.2.1.0), no gene assigned.
- NADH + H+ + 6-methyl-trans-oct-2-enoyl-ACP → NAD + 6-methyl-octanoyl-ACP in the cytosol. 6-methyl-trans-oct-2-enoyl-ACP:NAD+ oxidoreductase (A-specific) (EC 1.3.1.0), encoded by 52242_._8_._peg_._1984.
- Malonyl-acyl-carrierprotein- + 6-methyl-octanoyl-ACP → CO2 + ACP + 8-methyl-3-oxo-decanoyl-ACP in the cytosol. 6-methyl-octanoyl-ACP:malonyl-[acyl-carrier-protein] C-acyltransferase (decarboxylating) (EC 2.3.1.0), encoded by 52242_._8_._peg_._1974 and 52242_._8_._peg_._1978.
- NADPH + H+ + 8-methyl-3-oxo-decanoyl-ACP → NADP + 8-methyl-3-hydroxy-decanoyl-ACP in the cytosol. 8-methyl-3-oxo-decanoyl-ACP:NADP+ oxidoreductase (EC 1.1.1.0), no gene assigned.
- 8-methyl-3-hydroxy-decanoyl-ACP → H2O + 8-methyl-trans-dec-2-enoyl-ACP in the cytosol. 8-methyl-3-hydroxy-decanoyl-ACP hydro-lyase (EC 4.2.1.0), no gene assigned.
- NADH + H+ + 8-methyl-trans-dec-2-enoyl-ACP → NAD + 8-methyl-decanoyl-ACP in the cytosol. 8-methyl-trans-dec-2-enoyl-ACP:NAD+ oxidoreductase (A-specific) (EC 1.3.1.0), encoded by 52242_._8_._peg_._1984.
- Malonyl-acyl-carrierprotein- + 8-methyl-decanoyl-ACP → CO2 + ACP + 10-methyl-3-oxo-dodecanoyl-ACP in the cytosol. 8-methyl-decanoyl-ACP:malonyl-[acyl-carrier-protein] C-acyltransferase (decarboxylating) (EC 2.3.1.0), encoded by 52242_._8_._peg_._1974 and 52242_._8_._peg_._1978.
- NADPH + H+ + 10-methyl-3-oxo-dodecanoyl-ACP → NADP + 10-methyl-3-hydroxy-dodecanoyl-ACP in the cytosol. 10-methyl-3-oxo-dodecanoyl-ACP:NADP+ oxidoreductase (EC 1.1.1.0), no gene assigned.
- 10-methyl-3-hydroxy-dodecanoyl-ACP → H2O + 10-methyl-trans-dodec-2-enoyl-ACP in the cytosol. 10-methyl-3-hydroxy-dodecanoyl-ACP hydro-lyase (EC 4.2.1.0), no gene assigned.
- NADH + H+ + 10-methyl-trans-dodec-2-enoyl-ACP → NAD + 10-methyl-dodecanoyl-ACP in the cytosol. 10-methyl-trans-dodec-2-enoyl-ACP:NAD+ oxidoreductase (A-specific) (EC 1.3.1.0), encoded by 52242_._8_._peg_._1984.
- Malonyl-acyl-carrierprotein- + 10-methyl-dodecanoyl-ACP → CO2 + ACP + 12-methyl-3-oxo-tetra-decanoyl-ACP in the cytosol. 10-methyl-dodecanoyl-ACP:malonyl-[acyl-carrier-protein] C-acyltransferase (decarboxylating) (EC 2.3.1.0), encoded by 52242_._8_._peg_._1974 and 52242_._8_._peg_._1978.
- NADPH + H+ + 12-methyl-3-oxo-tetra-decanoyl-ACP → NADP + 12-methyl-3-hydroxy-tetra-decanoyl-ACP in the cytosol. 12-methyl-3-oxo-tetra-decanoyl-ACP:NADP+ oxidoreductase (EC 1.1.1.0), no gene assigned.
- 12-methyl-3-hydroxy-tetra-decanoyl-ACP → H2O + 12-methyl-trans-tetra-dec-2-enoyl-ACP in the cytosol. 12-methyl-3-hydroxy-tetra-decanoyl-ACP hydro-lyase (EC 4.2.1.0), no gene assigned.
- NADH + H+ + 12-methyl-trans-tetra-dec-2-enoyl-ACP → NAD + 12-methyl-tetra-decanoyl-ACP in the cytosol. 12-methyl-trans-tetra-dec-2-enoyl-ACP:NAD+ oxidoreductase (A-specific) (EC 1.3.1.0), encoded by 52242_._8_._peg_._1984.
- Malonyl-acyl-carrierprotein- + 12-methyl-tetra-decanoyl-ACP → CO2 + ACP + 14-methyl-3-oxo-hexa-decanoyl-ACP in the cytosol. 12-methyl-tetra-decanoyl-ACP:malonyl-[acyl-carrier-protein] C-acyltransferase (decarboxylating) (EC 2.3.1.0), encoded by 52242_._8_._peg_._1974 and 52242_._8_._peg_._1978.
- NADPH + H+ + 14-methyl-3-oxo-hexa-decanoyl-ACP → NADP + 14-methyl-3-hydroxy-hexa-decanoyl-ACP in the cytosol. 14-methyl-3-oxo-hexa-decanoyl-ACP:NADP+ oxidoreductase (EC 1.1.1.0), no gene assigned.
- 14-methyl-3-hydroxy-hexa-decanoyl-ACP → H2O + 14-methyl-trans-hexa-dec-2-enoyl-ACP in the cytosol. 14-methyl-3-hydroxy-hexa-decanoyl-ACP hydro-lyase (EC 4.2.1.0), no gene assigned.
- NADH + H+ + 14-methyl-trans-hexa-dec-2-enoyl-ACP → NAD + 14-methyl-hexa-decanoyl-ACP in the cytosol. 14-methyl-trans-hexa-dec-2-enoyl-ACP:NAD+ oxidoreductase (A-specific) (EC 1.3.1.0), encoded by 52242_._8_._peg_._1984.
- → DNA replication in the cytosol. DNA replication, encoded by (52242_._8_._peg_._1721 or 52242_._8_._peg_._570) and (52242_._8_._peg_._1941 or 52242_._8_._peg_._343) and 52242_._8_._peg_._1035 and 52242_._8_._peg_._1182 and 52242_._8_._peg_._1483 and 52242_._8_._peg_._1489 and 52242_._8_._peg_._1678 and 52242_._8_._peg_._1714 and 52242_._8_._peg_._1715 and 52242_._8_._peg_._1718 and 52242_._8_._peg_._1719 and 52242_._8_._peg_._1947 and 52242_._8_._peg_._1948 and 52242_._8_._peg_._1955 and 52242_._8_._peg_._1966 and 52242_._8_._peg_._2019 and 52242_._8_._peg_._281 and 52242_._8_._peg_._282 and 52242_._8_._peg_._88.
- H2O + gly-asp-L ⇌ Glycine + L-Aspartate in the cytosol. aminopeptidase (EC 3.4.13.18), encoded by 52242_._8_._peg_._7 or 52242_._8_._peg_._1665.
- H2O + Gly-Phe ⇌ Glycine + L-Phenylalanine in the cytosol. Gly-Phe aminopeptidase (EC 3.4.11.2), encoded by 52242_._8_._peg_._7 or 52242_._8_._peg_._1665.
- H2O + L-alanylglycine ⇌ Glycine + L-Alanine in the cytosol. aminopeptidase (EC 3.4.13.18), encoded by 52242_._8_._peg_._7 or 52242_._8_._peg_._1665.
- H2O + Gly-Tyr ⇌ Glycine + L-Tyrosine in the cytosol. Gly-Try aminopeptidase (EC 3.4.11.2), encoded by 52242_._8_._peg_._7 or 52242_._8_._peg_._1665.